Glycolysis / Gluconeogenesis in Homo sapiens
Subsystem of blankName (saracardoso/Metabolic_Models), a genome-scale metabolic model of Homo sapiens. It holds 40 reactions and 81 genes.

1. MAR03905, EC 1.1.1.1, 1.1.1.71
   ethanol + NAD+ -> acetaldehyde + H+ + NADH  (cytosol)
   Genes: ADHFE1 or ADH6 or PTGR3 or ADH1A or ADH7 or ADH1B or ADH5 or ADH4 or ADH1C
   Evidence: PMID 10868354, 12491384, 12818203, 14674758, 15289102, 15299346, 15327949, 15682493, 15713978 Closed in the default model.

2. MAR04283, EC 1.2.1.5
   acetaldehyde + H2O + NADP+ -> acetate + 2 H+ + NADPH  (cytosol)
   Genes: ALDH3B1 or ALDH3A1 or ALDH3B2 or ALDH1A3
   Evidence: PMID 16411662, 2060039, 7779080, 8155713, 8605195, 9228057 Closed in the default model.

3. MAR04097, EC 6.2.1.1
   acetate + ATP + CoA -> acetyl-CoA + AMP + PPi  (cytosol)
   Genes: ACSS2
   Evidence: PMID 10843999, 11150295, 2884217, 4737256, 5995 Closed in the default model.

4. MAR04133, EC 6.2.1.1
   acetate + ATP + H+ -> acetyl adenylate + PPi  (cytosol)
   Genes: ACSS2
   Evidence: PMID 10843999, 14086739, 238571, 2901103 Closed in the default model.

5. MAR04108, EC 6.2.1.1
   acetyl adenylate + CoA -> acetyl-CoA + AMP + H+  (cytosol)
   Genes: ACSS2
   Evidence: PMID 10843999, 14086739, 238571, 2901103 Closed in the default model.

6. MAR03907, EC 1.1.1.2
   ethanol + NADP+ -> acetaldehyde + H+ + NADPH  (cytosol)
   Genes: AKR1A1

7. MAR04137, EC 1.2.4.1, 2.3.1.12, 1.8.1.4, 1.2.1.51
   CoA + NAD+ + pyruvate -> acetyl-CoA + CO2 + NADH  (mitochondria)
   Genes: DLD and PDHX and (PDHA1 or PDHA2) and DLAT and PDHB
   Evidence: PMID 11079566, 2643922, 8548923, 2249846

8. MAR04281, EC 1.1.1.27
   H+ + NADH + pyruvate <-> L-lactate + NAD+  (peroxisome)
   Genes: LDHB or LDHA or UEVLD or LDHC or LDHAL6A or LDHAL6B
   Evidence: PMID 12042361, 17045662, 7449128, 9927705

9. MAR08357, EC 1.2.1.3
   acetaldehyde + H2O + NAD+ -> acetate + 2 H+ + NADH  (mitochondria)
   Genes: ALDH3A2 or ALDH2 or ALDH1B1 or ALDH9A1 or ALDH7A1 Closed in the default model.

10. MAR04099, EC 6.2.1.1
   acetate + ATP + CoA -> acetyl-CoA + AMP + PPi  (mitochondria)
   Genes: ACSS3 or ACSS1
   Evidence: PMID 10843999, 11150295, 2884217, 4737256, 5995 Closed in the default model.

11. MAR04360, EC 1.2.1.49
   H2O + methylglyoxal + NADP+ -> 2 H+ + NADPH + pyruvate  (cytosol)
   Genes: PTGR3
   Evidence: PMID 20958, 4383524, 4391087, 6014, 7107625, 7107626, 7144586, 7763257, 7993370

12. MAR04388, EC 1.1.1.27
   H+ + NADH + pyruvate <-> L-lactate + NAD+  (cytosol)
   Genes: LDHB or LDHA or UEVLD or LDHC or LDHAL6A or LDHAL6B
   Evidence: PMID 12042361, 17045662, 7449128, 9927705

13. MAR04363, EC 4.2.1.11
   2-phospho-D-glycerate <-> H2O + PEP  (cytosol)
   Genes: ENO1 or ENO3 or ENO2
   Evidence: PMID 3536714, 7357031

14. MAR04358, EC 2.7.1.40
   ADP + H+ + PEP -> ATP + pyruvate  (cytosol)
   Genes: PKM or TMEM54 or PKLR or HCN3
   Evidence: PMID 1009117, 7154942 Closed in the default model.

15. MAR04365, EC 5.4.2.11
   2-phospho-D-glycerate -> 3-phospho-D-glycerate  (cytosol)
   Genes: PGAM2 or PGAM1 or BPGM or PGAM4
   Evidence: PMID 2840859, 6322090, 9688259 Closed in the default model.

16. MAR04368, EC 2.7.2.3
   1,3-bisphospho-D-glycerate + ADP <-> 3-phospho-D-glycerate + ATP  (cytosol)
   Genes: CRISP3 or PGK1 or MIA3 or PGK2
   Evidence: PMID 367367, 4203909

17. MAR04370, EC 3.6.1.7
   1,3-bisphospho-D-glycerate + H2O -> 3-phospho-D-glycerate + H+ + Pi  (cytosol)
   Genes: ACYP1 or ACYP2

18. MAR04371, EC 5.4.2.1, 5.4.2.4
   1,3-bisphospho-D-glycerate -> 2,3-bisphospho-D-glycerate + H+  (cytosol)
   Genes: PGAM2 or PGAM1 or BPGM or PGAM4

19. MAR04372, EC 3.1.3.13
   2,3-bisphospho-D-glycerate + H2O -> 3-phospho-D-glycerate + Pi  (cytosol)
   Genes: BPGM

20. MAR04373, EC 1.2.1.12
   1,3-bisphospho-D-glycerate + H+ + NADH <-> GAP + NAD+ + Pi  (cytosol)
   Genes: GAPDHS or GAPDH
   Evidence: PMID 12027953, 14993695, 3370218, 7144574

21. MAR04375, EC 4.1.2.13
   DHAP + GAP -> fructose-1,6-bisphosphate  (cytosol)
   Genes: ALDOC or ALDOB or ALDOA or LOC112694756
   Evidence: PMID 10641038, 10797566, 12417303, 12676688, 1392515, 2752067 Closed in the default model.

22. MAR04377, EC 3.1.3.11
   fructose-1,6-bisphosphate + H2O -> fructose-6-phosphate + Pi  (cytosol)
   Genes: FBP2 or FBP1
   Evidence: PMID 15295071, 214743, 3032541 Closed in the default model.

23. MAR04379, EC 2.7.1.11
   ATP + fructose-6-phosphate -> ADP + fructose-1,6-bisphosphate + H+  (cytosol)
   Genes: PFKP or PFKL or PFKM
   Evidence: PMID 12049998, 5667967

24. MAR04301, EC 2.7.1.11
   fructose-6-phosphate + UTP -> fructose-1,6-bisphosphate + H+ + UDP  (cytosol)
   Genes: PFKP or PFKL or PFKM or CFAP410
   Evidence: PMID 11945275, 4276999

25. MAR04381, EC 5.3.1.9
   fructose-6-phosphate <-> glucose-6-phosphate  (cytosol)
   Genes: GPI
   Evidence: PMID 2272676, 2843500

26. MAR04396, EC 5.4.2.2, 5.4.2.5, 5.4.2.6, 5.2.2.2
   glucose-1-phosphate <-> glucose-6-phosphate  (cytosol)
   Genes: PGM1 or PGM5 or PGM2
   Evidence: PMID 600270

27. MAR07748, EC 5.3.1.9
   beta-D-glucose-6-phosphate <-> glucose-6-phosphate  (cytosol)
   Genes: GPI

28. MAR07749, EC 5.3.1.9
   beta-D-glucose-6-phosphate <-> fructose-6-phosphate  (cytosol)
   Genes: GPI

29. MAR04391, EC 5.3.1.1
   DHAP <-> GAP  (cytosol)
   Genes: TPI1
   Evidence: PMID 1168838, 15262334, 15522269, 1959537, 2339591

30. MAR04521, EC 3.1.3.9
   glucose-6-phosphate + H2O -> glucose + Pi  (endoplasmic reticulum)
   Genes: G6PC1 or G6PC3 or G6PC2
   Evidence: PMID 12101013, 12485600, 1662952, 6291517, 6321405, 6935637 Closed in the default model.

31. MAR06410, EC 1.2.4.1
   H+ + lipoamide + pyruvate -> CO2 + S-acetyldihydrolipoamide  (mitochondria)
   Genes: (PDHA1 and PDHB) or (PDHA2 and PDHB)
   Evidence: PMID 18032470, 2323578, 2748588

32. MAR06412, EC 2.3.1.12
   CoA + S-acetyldihydrolipoamide -> acetyl-CoA + dihydrolipoamide  (mitochondria)
   Genes: (DLD and PDHA1 and DLAT and PDHB) or (DLD and DLAT and PDHA2 and PDHB)
   Evidence: PMID 12108679, 14741190

33. MAR07745, EC 5.1.3.3
   beta-D-glucose <-> glucose  (cytosol)
   Genes: GALM

34. MAR04394, EC 2.7.1.1, 2.7.1.2, 2.7.1.147
   ATP + glucose -> ADP + glucose-6-phosphate + H+  (cytosol)
   Genes: GCK or HKDC1 or HK1 or ADPGK or HK2 or HK3
   Evidence: PMID 16906315, 7061426, 7150652, 8717435 Closed in the default model.

35. MAR07746, EC 2.7.1.1, 2.7.1.2
   ATP + beta-D-glucose -> ADP + beta-D-glucose-6-phosphate + H+  (cytosol)
   Genes: GCK or HKDC1 or HK1 or HK2 or HK3 Closed in the default model.

36. MAR07747, EC 2.7.1.147
   ADP + beta-D-glucose -> AMP + beta-D-glucose-6-phosphate + H+  (cytosol)
   Genes: ADPGK

37. MAR08360, EC 1.11.1.6
   ethanol + H2O2 -> acetaldehyde + 2 H2O  (peroxisome)
   Genes: CAT

38. MAR08757
   ethanol + H+ + NADPH + O2 -> acetaldehyde + 2 H2O + NADP+  (cytosol)
   Genes: CYP2E1 Closed in the default model.

39. Glycerol-3-Phosphate Dehydrogenase (FAD), Mitochondrial, EC 1.1.99.5
   FAD [mitochondria] + sn-glycerol-3-phosphate [cytosol] -> DHAP [cytosol] + FADH2 [mitochondria]
   Genes: GPD2
   Evidence: PMID 11385633, 8549872

40. MAR04355, EC 4.1.2.13
   DHAP + erythrose-4-phosphate -> sedoheptulose-1,7-bisphosphate  (cytosol)
   Genes: ALDOC or ALDOB or ALDOA or LOC112694756
   Evidence: PMID 10214945, 2198022, 4052378, 4084320, 6952783 Closed in the default model.

Genes: ADHFE1, ADH6, PTGR3, ADH1A, ADH7, ADH1B, ADH5, ADH4, ADH1C, AKR1A1, ACSS2, ACSS3, ACSS1, DLD, PDHX, PDHA1, PDHA2, DLAT, PDHB, LDHB, LDHA, UEVLD, LDHC, LDHAL6A, LDHAL6B, ALDH3B1, ALDH3A1, ALDH3B2, ALDH1A3, ALDH3A2, ALDH2, ALDH1B1, ALDH9A1, ALDH7A1, PFKP, PFKL, PFKM, CFAP410, ALDOC, ALDOB, ALDOA, LOC112694756, PKM, TMEM54, PKLR, HCN3, ENO1, ENO3, ENO2, PGAM2, PGAM1, BPGM, PGAM4, CRISP3, PGK1, MIA3, PGK2, ACYP1, ACYP2, GAPDHS, GAPDH, FBP2, FBP1, GPI, TPI1, GCK, HKDC1, HK1, ADPGK, HK2, HK3, PGM1, PGM5, PGM2, G6PC1, G6PC3, G6PC2, GALM, CAT, CYP2E1, GPD2